PST_pao1_temp_biomass_v3 (gregmedlock/psy_recon): Reactions with no subsystem
Organism: an organism or community that the file does not name
137 reactions and 57 genes.

reaction | equation | compartment | EC | gene rule | PMID
rxn00137_c0: Adenosine 3',5'-bisphosphate 3'-phosphohydrolase | H2O + Adenosine 3-5-bisphosphate → Phosphate + AMP | cytosol | 3.1.3.7 | PSPTO_5401 | -
rxn00671_c0: 2-Methyl-3-oxopropanoate:NAD+ oxidoreductase (CoA-propanoylating) | NAD + CoA + 3-Oxo-2-methylpropanoate ⇌ NADH + CO2 + Propionyl-CoA | cytosol | 1.2.1.27 | PSPTO_0775 or PSPTO_0782 | -
rxn00859_c0: L-Histidinol:NAD+ oxidoreductase | H2O + 2 NAD + L-Histidinol ⇌ 2 NADH + 3 H+ + L-Histidine | cytosol | 1.1.1.23 | PSPTO_4438 | -
rxn00950_c0: Cystathionine L-homocysteine-lyase (deaminating) | H2O + Cystathionine → NH3 + Pyruvate + Homocysteine | cytosol | 4.4.1.8 | PSPTO_4265 or PSPTO_0701 | -
rxn02185_c0: 2-Acetolactate pyruvate-lyase (carboxylating) | TPP + ALCTT ⇌ Pyruvate + 2-Hydroxyethyl-ThPP | cytosol | 2.2.1.6 | PSPTO_0981 and PSPTO_0982 | -
rxn10626_c0: 2-succinyl-6-hydroxy-2,4-cyclohexadiene-1-carboxylate synthase | 4-Oxobutanoate + Isochorismate ⇌ Pyruvate + SHCHC | cytosol | - | PSPTO_2595 | -
rxn01241_c0: Dihydrolipoamide:NAD+ oxidoreductase | NAD + Dihydrolipoamide ⇌ NADH + H+ + Lipoamide | cytosol | 1.8.1.4 | PSPTO_2201 | -
rxn02898_c0: O-Succinylbenzoyl-CoA 1,4-dihydroxy-2-naphthoate-lyase | Succinylbenzoyl-CoA → CoA + 1-4-Dihydroxy-2-naphthoate | cytosol | 4.1.3.36 | PSPTO_2737 | -
rxn03094_c0: Glycodeoxycholate amidohydrolase | H2O + Glycodeoxycholate ⇌ Glycine + Deoxycholate | cytosol | 3.5.1.24 | PSPTO_0338 or PSPTO_5528 or PSPTO_4945 | -
rxn03236_c0: 4a-hydroxytetrahydrobiopterin hydro-lyase | 4a-Hydroxytetrahydrobiopterin ⇌ H2O + Dihydrobiopterin | cytosol | 4.2.1.96 | PSPTO_1821 | -
rxn05063_c0: carbamate hydro-lyase | H2O + Cyanate → Carbamate | cytosol | 4.2.1.104 | PSPTO_1930 | -
rxn05247_c0: FACOAL140(ISO) | ATP + CoA + fa1 → PPi + AMP + fa1coa | cytosol | 6.2.1.3 | PSPTO_4097 or PSPTO_4098 | -
rxn05455_c0: 12-methyl-tridecanoyl-ACP:[acyl-carrier-protein] transferase | CoA + 2 H+ + 12-methyl-tridecanoyl-ACP ⇌ fa1coa + ACP | cytosol | 2.3.1.0 | PSPTO_3833 | -
rxn05358_c0: 2-methylbutanoyl-CoA:[acyl-carrier-protein] transferase | 2-Methylbutyryl-CoA + ACP ⇌ CoA + H+ + 2-methylbutyryl-ACP | cytosol | 2.3.1.0 | PSPTO_3833 | -
rxn05383_c0: 3-methylbutanoyl-CoA:[acyl-carrier-protein] transferase | Isovaleryl-CoA + ACP ⇌ CoA + H+ + isovaleryl-ACP | cytosol | 2.3.1.0 | PSPTO_3833 | -
rxn05408_c0: 2-methylpropionyl-CoA:[acyl-carrier-protein] transferase | Isobutyryl-CoA + ACP ⇌ CoA + H+ + isobutyryl-ACP | cytosol | 2.3.1.0 | PSPTO_3833 | -
rxn05451_c0: 12-methyl-tetra-decanoyl-ACP:[acyl-carrier-protein] transferase | CoA + 2 H+ + 12-methyl-tetra-decanoyl-ACP ⇌ fa4coa + ACP | cytosol | 2.3.1.0 | PSPTO_3833 | -
rxn10209_c0: anteisopentadecanoyl-glycerol-3-phosphate O-acyltransferase | Glycerol-3-phosphate + fa4coa → CoA + 1-anteisopentadecanoyl-sn-glycerol 3-phosphate | cytosol | 2.3.1.15 | PSPTO_1520 or PSPTO_0541 | -
rxn05452_c0: 14-methyl-hexa-decanoyl-ACP:[acyl-carrier-protein] transferase | CoA + 2 H+ + 14-methyl-hexa-decanoyl-ACP ⇌ fa12coa + ACP | cytosol | 2.3.1.0 | PSPTO_3833 | -
rxn10215_c0: anteisoheptadecanoyl-1-acylglycerol-3-phosphate O-acyltransferase | fa12coa + 1-anteisoheptadecanoyl-sn-glycerol 3-phosphate → CoA + H+ + 1,2-dianteisoheptadecanoyl-sn-glycerol 3-phosphate | cytosol | 2.3.1.51 | PSPTO_0187 or PSPTO_4354 | -
rxn10254_c0: anteisoheptadecanoyl-Diacylglycerol kinase | ATP + 1,2-Dianteisoheptadecanoyl-sn-glycerol ⇌ ADP + 1,2-dianteisoheptadecanoyl-sn-glycerol 3-phosphate | cytosol | 2.7.1.107 | PSPTO_4026 | -
rxn05453_c0: 13-methyl-tetra-decanoyl-ACP:[acyl-carrier-protein] transferase | CoA + 2 H+ + 13-methyl-tetra-decanoyl-ACP ⇌ fa3coa + ACP | cytosol | 2.3.1.0 | PSPTO_3833 | -
rxn05454_c0: 15-methyl-hexa-decanoyl-ACP:[acyl-carrier-protein] transferase | CoA + 2 H+ + 15-methyl-hexa-decanoyl-ACP ⇌ fa11coa + ACP | cytosol | 2.3.1.0 | PSPTO_3833 | -
rxn10205_c0: isoheptadecanoyl-glycerol-3-phosphate O-acyltransferase | Glycerol-3-phosphate + fa11coa → CoA + 1-isoheptadecanoyl-sn-glycerol 3-phosphate | cytosol | 2.3.1.15 | PSPTO_1520 or PSPTO_0541 | -
rxn10214_c0: isoheptadecanoyl-1-acylglycerol-3-phosphate O-acyltransferase | fa11coa + 1-isoheptadecanoyl-sn-glycerol 3-phosphate → CoA + H+ + 1,2-diisoheptadecanoyl-sn-glycerol 3-phosphate | cytosol | 2.3.1.51 | PSPTO_0187 or PSPTO_4354 | -
rxn10253_c0: isoheptadecanoyl-Diacylglycerol kinase | ATP + 1,2-Diisoheptadecanoyl-sn-glycerol ⇌ ADP + 1,2-diisoheptadecanoyl-sn-glycerol 3-phosphate | cytosol | 2.7.1.107 | PSPTO_4026 | -
rxn05456_c0: 14-methyl-pentadecanoyl-ACP:[acyl-carrier-protein] transferase | CoA + 2 H+ + 14-methyl-pentadecanoyl-ACP ⇌ fa6coa + ACP | cytosol | 2.3.1.0 | PSPTO_3833 | -
rxn05457_c0: [Acyl-carrier-protein] acetyltransferase | CoA + Myristoyl-ACP ⇌ Myristoyl-CoA + ACP | cytosol | - | PSTPO_3833 | -
rxn05459_c0: stearyl-ACP:[acyl-carrier-protein] transferase | CoA + H+ + Octodecanoyl-ACP ⇌ strcoa + ACP | cytosol | 2.3.1.3 | PSPTO_3833 | -
rxn05249_c0: FACOAL150(ISO) | ATP + CoA + fa3 → PPi + AMP + fa3coa | cytosol | 6.2.1.3 | PSPTO_4097 or PSPTO_4098 | -
rxn05250_c0: FACOAL160(ISO) | ATP + CoA + fa6 → PPi + AMP + fa6coa | cytosol | 6.2.1.3 | PSPTO_4097 or PSPTO_4908 or PSPTO_1148 | -
rxn05251_c0: FACOAL170(anteiso) | ATP + CoA + fa12 → PPi + AMP + fa12coa | cytosol | 6.2.1.3 | PSPTO_4097 or PSPTO_4098 | -
rxn05252_c0: FACOAL170(ISO) | ATP + CoA + fa11 → PPi + AMP + fa11coa | cytosol | 6.2.1.3 | PSPTO_4097 or PSPTO_4098 | -
rxn05293_c0: 2C-methyl-D-erythritol 2,4 cyclodiphosphate dehydratase | NADH + H+ + 2-C-methyl-D-erythritol2-4-cyclodiphosphate → H2O + NAD + 1-Hydroxy-2-methyl-2-butenyl 4-diphosphate | cytosol | - | PSPTO_1434 | -
rxn05360_c0: 4-methyl-3-oxo-hexanoyl-ACP:NADP+ oxidoreductase | NADPH + H+ + 4-methyl-3-oxo-hexanoyl-ACP ⇌ NADP + 4-methyl-3-hydroxy-hexanoyl-ACP | cytosol | 1.1.1.0 | PSPTO_3832 | -
rxn05364_c0: 6-methyl-3-oxo-octanoyl-ACP:NADP+ oxidoreductase | NADPH + H+ + 6-methyl-3-oxo-octanoyl-ACP ⇌ NADP + 6-methyl-3-hydroxy-octanoyl-ACP | cytosol | 1.1.1.0 | PSPTO_3832 | -
rxn05367_c0: 6-methyl-octanoyl-ACP:malonyl-[acyl-carrier-protein] C-acyltransferase (decarboxylating) | Malonyl-acyl-carrierprotein- + 6-methyl-octanoyl-ACP → CO2 + ACP + 8-methyl-3-oxo-decanoyl-ACP | cytosol | 2.3.1.0 | PSPTO_2210 | -
rxn05368_c0: 8-methyl-3-oxo-decanoyl-ACP:NADP+ oxidoreductase | NADPH + H+ + 8-methyl-3-oxo-decanoyl-ACP ⇌ NADP + 8-methyl-3-hydroxy-decanoyl-ACP | cytosol | 1.1.1.0 | PSPTO_3832 | -
rxn05372_c0: 10-methyl-3-oxo-dodecanoyl-ACP:NADP+ oxidoreductase | NADPH + H+ + 10-methyl-3-oxo-dodecanoyl-ACP ⇌ NADP + 10-methyl-3-hydroxy-dodecanoyl-ACP | cytosol | 1.1.1.0 | PSPTO_3832 | -
rxn05376_c0: 12-methyl-3-oxo-tetra-decanoyl-ACP:NADP+ oxidoreductase | NADPH + H+ + 12-methyl-3-oxo-tetra-decanoyl-ACP ⇌ NADP + 12-methyl-3-hydroxy-tetra-decanoyl-ACP | cytosol | 1.1.1.0 | PSPTO_3832 | -
rxn05380_c0: 14-methyl-3-oxo-hexa-decanoyl-ACP:NADP+ oxidoreductase | NADPH + H+ + 14-methyl-3-oxo-hexa-decanoyl-ACP ⇌ NADP + 14-methyl-3-hydroxy-hexa-decanoyl-ACP | cytosol | 1.1.1.0 | PSPTO_3832 | -
rxn05385_c0: 5-methyl-3-oxo-hexanoyl-ACP:NADP+ oxidoreductase | NADPH + H+ + 5-methyl-3-oxo-hexanoyl-ACP ⇌ NADP + 5-methyl-3-hydroxy-hexanoyl-ACP | cytosol | 1.1.1.0 | PSPTO_3832 | -
rxn05389_c0: 7-methyl-3-oxo-octanoyl-ACP:NADP+ oxidoreductase | NADPH + H+ + 7-methyl-3-oxo-octanoyl-ACP ⇌ NADP + 7-methyl-3-hydroxy-octanoyl-ACP | cytosol | 1.1.1.0 | PSPTO_3832 | -
rxn05397_c0: 11-methyl-3-oxo-dodecanoyl-ACP:NADP+ oxidoreductase | NADPH + H+ + 11-methyl-3-oxo-dodecanoyl-ACP ⇌ NADP + 11-methyl-3-hydroxy-dodecanoyl-ACP | cytosol | 1.1.1.0 | PSPTO_3832 | -
rxn05400_c0: 11-methyl-dodecanoyl-ACP:malonyl-[acyl-carrier-protein] C-acyltransferase (decarboxylating) | Malonyl-acyl-carrierprotein- + 11-methyl-dodecanoyl-ACP → CO2 + ACP + 13-methyl-3-oxo-tetra-decanoyl-ACP | cytosol | 2.3.1.0 | PSPTO_2100 | -
rxn05401_c0: 13-methyl-3-oxo-tetra-decanoyl-ACP:NADP+ oxidoreductase | NADPH + H+ + 13-methyl-3-oxo-tetra-decanoyl-ACP ⇌ NADP + 13-methyl-3-hydroxy-tetra-decanoyl-ACP | cytosol | 1.1.1.0 | PSPTO_3832 | -
rxn05405_c0: 15-methyl-3-oxo-hexa-decanoyl-ACP:NADP+ oxidoreductase | NADPH + H+ + 15-methyl-3-oxo-hexa-decanoyl-ACP ⇌ NADP + 15-methyl-3-hydroxy-hexa-decanoyl-ACP | cytosol | 1.1.1.0 | PSPTO_3832 | -
rxn05410_c0: 4-methyl-3-oxo-pentanoyl-ACP:NADP+ oxidoreductase | NADPH + H+ + 4-methyl-3-oxo-pentanoyl-ACP ⇌ NADP + 4-methyl-3-hydroxy-pentanoyl-ACP | cytosol | 1.1.1.0 | PSPTO_3832 | -
rxn05413_c0: 4-methyl-pentanoyl-ACP:malonyl-[acyl-carrier-protein] C-acyltransferase (decarboxylating) | Malonyl-acyl-carrierprotein- + 4-methyl-pentanoyl-ACP → CO2 + ACP + 6-methyl-3-oxo-heptanoyl-ACP | cytosol | 2.3.1.0 | PSPTO_2210 | -
rxn05414_c0: 6-methyl-3-oxo-heptanoyl-ACP:NADP+ oxidoreductase | NADPH + H+ + 6-methyl-3-oxo-heptanoyl-ACP ⇌ NADP + 6-methyl-3-hydroxy-heptanoyl-ACP | cytosol | 1.1.1.0 | PSPTO_3832 | -
rxn05417_c0: 6-methyl-heptanoyl-ACP:malonyl-[acyl-carrier-protein] C-acyltransferase (decarboxylating) | Malonyl-acyl-carrierprotein- + 6-methyl-heptanoyl-ACP → CO2 + ACP + 8-methyl-3-oxo-nonanoyl-ACP | cytosol | 2.3.1.0 | PSPTO_2210 | -
rxn05418_c0: 8-methyl-3-oxo-nonanoyl-ACP:NADP+ oxidoreductase | NADPH + H+ + 8-methyl-3-oxo-nonanoyl-ACP ⇌ NADP + 8-methyl-3-hydroxy-nonanoyl-ACP | cytosol | 1.1.1.0 | PSPTO_3832 | -
rxn05422_c0: 10-methyl-3-oxo-undecanoyl-ACP:NADP+ oxidoreductase | NADPH + H+ + 10-methyl-3-oxo-undecanoyl-ACP ⇌ NADP + 10-methyl-3-hydroxy-undecanoyl-ACP | cytosol | 1.1.1.0 | PSPTO_3832 | -
rxn05426_c0: 12-methyl-3-oxo-tridecanoyl-ACP:NADP+ oxidoreductase | NADPH + H+ + 12-methyl-3-oxo-tridecanoyl-ACP ⇌ NADP + 12-methyl-3-hydroxy-tridecanoyl-ACP | cytosol | 1.1.1.0 | PSPTO_3832 | -
rxn05430_c0: 14-methyl-3-oxo-pentadecanoyl-ACP:NADP+ oxidoreductase | NADPH + H+ + 14-methyl-3-oxo-pentadecanoyl-ACP ⇌ NADP + 14-methyl-3-hydroxy-pentadecanoyl-ACP | cytosol | 1.1.1.0 | PSPTO_3832 | -
rxn05435_c0: 8-methyl-trans-dec-2-enoyl-ACP:NAD+ oxidoreductase (A-specific) | NADH + H+ + 8-methyl-trans-dec-2-enoyl-ACP → NAD + 8-methyl-decanoyl-ACP | cytosol | 1.3.1.0 | PSPTO_3721 | -
rxn05437_c0: 12-methyl-trans-tetra-dec-2-enoyl-ACP:NAD+ oxidoreductase (A-specific) | NADH + H+ + 12-methyl-trans-tetra-dec-2-enoyl-ACP → NAD + 12-methyl-tetra-decanoyl-ACP | cytosol | 1.3.1.0 | PSPTO_3721 | -
rxn05440_c0: 7-methyl-trans-oct-2-enoyl-ACP:NAD+ oxidoreductase (A-specific) | NADH + H+ + 7-methyl-trans-oct-2-enoyl-ACP → NAD + 7-methyl-octanoyl-ACP | cytosol | 1.3.1.0 | PSPTO_3721 | -
rxn05392_c0: 7-methyl-octanoyl-ACP:malonyl-[acyl-carrier-protein] C-acyltransferase (decarboxylating) | Malonyl-acyl-carrierprotein- + 7-methyl-octanoyl-ACP → CO2 + ACP + 9-methyl-3-oxo-decanoyl-ACP | cytosol | 2.3.1.0 | PSPTO_2210 | -
rxn05393_c0: 9-methyl-3-oxo-decanoyl-ACP:NADP+ oxidoreductase | NADPH + H+ + 9-methyl-3-oxo-decanoyl-ACP ⇌ NADP + 9-methyl-3-hydroxy-decanoyl-ACP | cytosol | 1.1.1.0 | PSPTO_3832 | -
rxn05444_c0: 15-methyl-trans-hexa-dec-2-enoyl-ACP:NAD+ oxidoreductase (A-specific) | NADH + H+ + 15-methyl-trans-hexa-dec-2-enoyl-ACP → NAD + 15-methyl-hexa-decanoyl-ACP | cytosol | 1.3.1.0 | PSPTO_3721 | -
rxn05450_c0: 14-methyl-trans-pentadec-2-enoyl-ACP:NAD+ oxidoreductase (A-specific) | NADH + H+ + 14-methyl-trans-pentadec-2-enoyl-ACP → NAD + 14-methyl-pentadecanoyl-ACP | cytosol | 1.3.1.0 | PSPTO_3721 | -
rxn05461_c0: 3-Hydroxyoctodecanoyl-ACP:NADP+ oxidoreductase | NADPH + H+ + 3-Oxooctodecanoyl-ACP ⇌ NADP + 3-Hydroxyoctodecanoyl-ACP | cytosol | 1.1.1.0 | PSPTO_3832 | -
rxn05557_c0: iron (III) dicitrate transport via ABC system | H2O [cytosol] + ATP [cytosol] + 2 Citrate [extracellular space] + fe3 [extracellular space] → ADP [cytosol] + Phosphate [cytosol] + H+ [cytosol] + 2 Citrate [cytosol] + fe3 [cytosol] | several | - | PSPTO_1207 | -
rxn00973_c0: citrate hydroxymutase | Citrate ⇌ Isocitrate | cytosol | 4.2.1.3 | PSPTO_3752 or PSPTO_2016 | -
rxn08180_c0: Biotin synthase | S-Adenosyl-L-methionine + S + Dethiobiotin → L-Methionine + H+ + BIOT + 5'-Deoxyadenosine | cytosol | 2.8.1.6 | PSPTO_0494 | -
rxn08294_c0: diacylglycerol kinase (n-C12:0) | ATP + 1,2-Diacyl-sn-glycerol didodecanoyl ⇌ ADP + 1,2-didodecanoyl-sn-glycerol 3-phosphate | cytosol | 2.7.1.107 | PSPTO_4026 | -
rxn08295_c0: diacylglycerol kinase (n-C14:0) | ATP + 1,2-Diacyl-sn-glycerol ditetradecanoyl ⇌ ADP + 1,2-ditetradecanoyl-sn-glycerol 3-phosphate | cytosol | 2.7.1.107 | PSPTO_4026 | -
rxn08296_c0: diacylglycerol kinase (n-C14:1) | ATP + 1,2-Diacyl-sn-glycerol ditetradec-7-enoyl ⇌ ADP + 1,2-ditetradec-7-enoyl-sn-glycerol 3-phosphate | cytosol | 2.7.1.107 | PSPTO_4026 | -
rxn08308_c0: CDP-diacylglycerol synthetase (n-C14:1) | CTP + 1,2-ditetradec-7-enoyl-sn-glycerol 3-phosphate ⇌ PPi + H+ + CDP-1,2-ditetradec-7-enoylglycerol | cytosol | 2.7.7.41 | PSPTO_1539 or PSPTO_5541 | -
rxn09110_c0: Phosphatidylglycerol synthase (n-C14:1) | Glycerol-3-phosphate + CDP-1,2-ditetradec-7-enoylglycerol ⇌ CMP + Phosphatidylglycerophosphate ditetradec-7-enoyl | cytosol | 2.7.8.5 | PSPTO_3022 | -
rxn09207_c0: Phosphatidylserine syntase (n-C14:1) | L-Serine + CDP-1,2-ditetradec-7-enoylglycerol → CMP + 2 H+ + phosphatidylserine ditetradec-7-enoyl | cytosol | 2.7.8.8 | PSPTO_0984 or PSPTO_3463 | -
rxn09199_c0: Phosphatidylserine decarboxylase (n-C14:1) | 2 H+ + phosphatidylserine ditetradec-7-enoyl ⇌ CO2 + phosphatidylethanolamine ditetradec-7-enoyl | cytosol | 4.1.1.65 | PSPTO_4955 | -
rxn08297_c0: diacylglycerol kinase (n-C16:0) | ATP + 1,2-Diacyl-sn-glycerol dihexadecanoyl ⇌ ADP + 1,2-dihexadecanoyl-sn-glycerol 3-phosphate | cytosol | 2.7.1.107 | PSPTO_4026 | -
rxn08309_c0: CDP-diacylglycerol synthetase (n-C16:0) | CTP + 1,2-dihexadecanoyl-sn-glycerol 3-phosphate ⇌ PPi + H+ + CDP-1,2-dihexadecanoylglycerol | cytosol | 2.7.7.41 | PSPTO_1539 | -
rxn09111_c0: Phosphatidylglycerol synthase (n-C16:0) | Glycerol-3-phosphate + CDP-1,2-dihexadecanoylglycerol ⇌ CMP + Phosphatidylglycerophosphate dihexadecanoyl | cytosol | 2.7.8.5 | PSPTO_3022 | -
rxn09208_c0: Phosphatidylserine syntase (n-C16:0) | L-Serine + CDP-1,2-dihexadecanoylglycerol → CMP + 2 H+ + phosphatidylserine dihexadecanoyl | cytosol | 2.7.8.8 | PSPTO_0984 or PSPTO_3463 | -
rxn09200_c0: Phosphatidylserine decarboxylase (n-C16:0) | 2 H+ + phosphatidylserine dihexadecanoyl ⇌ CO2 + phosphatidylethanolamine dihexadecanoyl | cytosol | 4.1.1.65 | PSPTO_4955 | -
rxn08298_c0: diacylglycerol kinase (n-C16:1) | ATP + 1,2-Diacyl-sn-glycerol dihexadec-9-enoyl ⇌ ADP + 1,2-dihexadec-9-enoyl-sn-glycerol 3-phosphate | cytosol | 2.7.1.107 | PSPTO_4026 | -
rxn08299_c0: diacylglycerol kinase (n-C18:0) | ATP + 1,2-Diacyl-sn-glycerol dioctadecanoyl ⇌ ADP + 1,2-dioctadecanoyl-sn-glycerol 3-phosphate | cytosol | 2.7.1.107 | PSPTO_4026 | -
rxn08300_c0: diacylglycerol kinase (n-C18:1) | ATP + 1,2-Diacyl-sn-glycerol dioctadec-11-enoyl ⇌ ADP + 1,2-dioctadec-11-enoyl-sn-glycerol 3-phosphate | cytosol | 2.7.1.107 | PSPTO_4026 | -
rxn08669_c0: Glycerophosphodiester phosphodiesterase (Glycerophosphoglycerol) | H2O + Glycerophosphoglycerol → H+ + Glycerol-3-phosphate + Glycerol | cytosol | 3.1.4.46 | PSPTO_3461 | -
rxn08551_c0: glycerol-3-phosphate acyltransferase (C18:0) | H+ + Glycerol-3-phosphate + Octadecanoyl-ACP → ACP + 1-octadecanoyl-sn-glycerol 3-phosphate | cytosol | 2.3.1.15 | PSPTO_1520 or PSPTO_0541 | -
rxn09108_c0: Phosphatidylglycerol synthase (n-C12:0) | Glycerol-3-phosphate + CDP-1,2-didodecanoylglycerol ⇌ CMP + Phosphatidylglycerophosphate didodecanoyl | cytosol | 2.7.8.5 | PSPTO_3022 | -
rxn09109_c0: Phosphatidylglycerol synthase (n-C14:0) | Glycerol-3-phosphate + CDP-1,2-ditetradecanoylglycerol ⇌ CMP + Phosphatidylglycerophosphate ditetradecanoyl | cytosol | 2.7.8.5 | PSPTO_3022 | -
rxn09112_c0: Phosphatidylglycerol synthase (n-C16:1) | Glycerol-3-phosphate + CDP-1,2-dihexadec-9-enoylglycerol ⇌ CMP + Phosphatidylglycerophosphate dihexadec-9-enoyl | cytosol | 2.7.8.5 | PSPTO_3022 | -
rxn09113_c0: Phosphatidylglycerol synthase (n-C18:0) | Glycerol-3-phosphate + CDP-1,2-dioctadecanoylglycerol ⇌ CMP + Phosphatidylglycerophosphate dioctadecanoyl | cytosol | 2.7.8.5 | PSPTO_3022 | -
rxn09114_c0: Phosphatidylglycerol synthase (n-C18:1) | Glycerol-3-phosphate + CDP-1,2-dioctadec-11-enoylglycerol ⇌ CMP + Phosphatidylglycerophosphate dioctadec-11-enoyl | cytosol | 2.7.8.5 | PSPTO_3022 | -
rxn10259_c0: isoheptadecanoyl-CDPdiacylglycerol:sn-glycerol-3-phosphate 3-phosphatidyltransferase | Glycerol-3-phosphate + CDP-1,2-diisoheptadecanoylglycerol ⇌ CMP + Diisoheptadecanoylphosphatidylglycerophosphate | cytosol | 2.7.8.5 | PSPTO_3022 | -
rxn10260_c0: anteisoheptadecanoyl-CDPdiacylglycerol:sn-glycerol-3-phosphate 3-phosphatidyltransferase | Glycerol-3-phosphate + CDP-1,2-dianteisoheptadecanoylglycerol ⇌ CMP + Dianteisoheptadecanoylphosphatidylglycerophosphate | cytosol | 2.7.8.5 | PSPTO_3022 | -
rxn10261_c0: isotetradecanoyl-CDPdiacylglycerol:sn-glycerol-3-phosphate 3-phosphatidyltransferase | Glycerol-3-phosphate + CDP-1,2-diisotetradecanoylglycerol ⇌ CMP + Diisotetradecanoylphosphatidylglycerophosphate | cytosol | 2.7.8.5 | PSPTO_3022 | -
rxn10262_c0: isopentadecanoyl-CDPdiacylglycerol:sn-glycerol-3-phosphate 3-phosphatidyltransferase | Glycerol-3-phosphate + CDP-1,2-diisopentadecanoylglycerol ⇌ CMP + Diisopentadecanoylphosphatidylglycerophosphate | cytosol | 2.7.8.5 | PSPTO_3022 | -
rxn10263_c0: anteisopentadecanoyl-CDPdiacylglycerol:sn-glycerol-3-phosphate 3-phosphatidyltransferase | Glycerol-3-phosphate + CDP-1,2-dianteisopentadecanoylglycerol ⇌ CMP + Dianteisopentadecanoylphosphatidylglycerophosphate | cytosol | 2.7.8.5 | PSPTO_3022 | -
rxn10264_c0: isohexadecanoyl-CDPdiacylglycerol:sn-glycerol-3-phosphate 3-phosphatidyltransferase | Glycerol-3-phosphate + CDP-1,2-diisohexadecanoylglycerol ⇌ CMP + Diisohexadecanoylphosphatidylglycerophosphate | cytosol | 2.7.8.5 | PSPTO_3022 | -
rxn10336_c0: stearoyl-cardiolipin synthase | 2 Phosphatidylglycerol dioctadecanoyl ⇌ Glycerol + Stearoylcardiolipin (B. subtilis) | cytosol | - | PSPTO_5530 or PSPTO_0095 or PSPTO_3503 | -
rxn10337_c0: isoheptadecanoyl-cardiolipin synthase | 2 Diisoheptadecanoylphosphatidylglycerol ⇌ Glycerol + Isoheptadecanoylcardiolipin (B. subtilis) | cytosol | - | PSPTO_5530 or PSPTO_0095 or PSPTO_3503 | -
rxn10338_c0: anteisoheptadecanoyl-cardiolipin synthase | 2 Dianteisoheptadecanoylphosphatidylglycerol ⇌ Glycerol + Anteisoheptadecanoylcardiolipin (B. subtilis) | cytosol | - | PSPTO_5530 or PSPTO_0095 or PSPTO_3503 | -
rxn09205_c0: Phosphatidylserine syntase (n-C12:0) | L-Serine + CDP-1,2-didodecanoylglycerol → CMP + 2 H+ + phosphatidylserine didodecanoyl | cytosol | 2.7.8.8 | PSPTO_0984 | -
rxn09197_c0: Phosphatidylserine decarboxylase (n-C12:0) | 2 H+ + phosphatidylserine didodecanoyl ⇌ CO2 + phosphatidylethanolamine didodecanoyl | cytosol | 4.1.1.65 | PSPTO_4955 | -
rxn09206_c0: Phosphatidylserine syntase (n-C14:0) | L-Serine + CDP-1,2-ditetradecanoylglycerol → CMP + 2 H+ + phosphatidylserine ditetradecanoyl | cytosol | 2.7.8.8 | PSPTO_0984 or PSPTO_3463 | -
rxn09198_c0: Phosphatidylserine decarboxylase (n-C14:0) | 2 H+ + phosphatidylserine ditetradecanoyl ⇌ CO2 + phosphatidylethanolamine ditetradecanoyl | cytosol | 4.1.1.65 | PSPTO_4955 | -
rxn09209_c0: Phosphatidylserine syntase (n-C16:1) | L-Serine + CDP-1,2-dihexadec-9-enoylglycerol → CMP + 2 H+ + phosphatidylserine dihexadec-9-enoyl | cytosol | 2.7.8.8 | PSPTO_0984 or PSPTO_3463 | -
rxn09201_c0: Phosphatidylserine decarboxylase (n-C16:1) | 2 H+ + phosphatidylserine dihexadec-9-enoyl ⇌ CO2 + phosphatidylethanolamine dihexadec-9enoyl | cytosol | 4.1.1.65 | PSPTO_4955 | -
rxn09210_c0: Phosphatidylserine syntase (n-C18:0) | L-Serine + CDP-1,2-dioctadecanoylglycerol → CMP + 2 H+ + phosphatidylserine dioctadecanoyl | cytosol | 2.7.8.8 | PSPTO_0984 or PSPTO_3463 | -
rxn09202_c0: Phosphatidylserine decarboxylase (n-C18:0) | 2 H+ + phosphatidylserine dioctadecanoyl ⇌ CO2 + phosphatidylethanolamine dioctadecanoyl | cytosol | 4.1.1.65 | PSPTO_4955 | -
rxn09211_c0: Phosphatidylserine syntase (n-C18:1) | L-Serine + CDP-1,2-dioctadec-11-enoylglycerol → CMP + 2 H+ + phosphatidylserine dioctadec-11-enoyl | cytosol | 2.7.8.8 | PSPTO_0984 or PSPTO_3463 | -
rxn09203_c0: Phosphatidylserine decarboxylase (n-C18:1) | 2 H+ + phosphatidylserine dioctadec-11-enoyl ⇌ CO2 + phosphatidylethanolamine dioctadec-11-enoyl | cytosol | 4.1.1.65 | PSPTO_4955 | -
rxn09448_c0: fatty-acid--CoA ligase (octadecenoate) | ATP + CoA + octadecenoate → PPi + AMP + Octadecenoyl-CoA | cytosol | - | PSPTO_4097 or PSPTO_4098 | -
rxn09450_c0: fatty-acid--CoA ligase (hexadecenoate), peroxisomal | ATP + CoA + hexadecenoate → PPi + AMP + Hexadecenoyl-CoA | cytosol | - | PSPTO_4097 or PSPTO_4098 | -
rxn10126_c0: succinate dehyrdogenase | FADH2 + Ubiquinone-8 → FAD + H+ + Ubiquinol-8 | cytosol | - | PSPTO_2197 and PSPTO_2198 and PSPTO_2195 and PSPTO_2196 | -
rxn10199_c0: Peptidoglycan subunit synthesis | Undecaprenyl-diphospho-N-acetylmuramoyl--N-acetylglucosamine-L-ala-D-glu-meso-2-6-diaminopimeloyl-D-ala-D-ala + Peptidoglycan polymer (n-1 subunits) ⇌ Bactoprenyl diphosphate + Peptidoglycan polymer (n subunits) | cytosol | - | PSPTO_4825 | -
rxn10226_c0: isoheptadecanoyl-CDPdiacylglycerol-serine O-phosphatidyltransferase | L-Serine + CDP-1,2-diisoheptadecanoylglycerol → CMP + 2 H+ + Diisoheptadecanoylphosphatidylserine | cytosol | 2.7.8.8 | PSPTO_0984 or PSPTO_3463 | -
rxn10232_c0: isoheptadecanoyl-phosphatidylserine decarboxylase | 2 H+ + Diisoheptadecanoylphosphatidylserine ⇌ CO2 + Diisoheptadecanoylphosphatidylethanolamine | cytosol | 4.1.1.65 | PSPTO_4955 | -
rxn10227_c0: anteisoheptadecanoyl-CDPdiacylglycerol-serine O-phosphatidyltransferase | L-Serine + CDP-1,2-dianteisoheptadecanoylglycerol → CMP + 2 H+ + Dianteisoheptadecanoylphosphatidylserine | cytosol | 2.7.8.8 | PSPTO_0984 or PSPTO_3463 | -
rxn10233_c0: anteisoheptadecanoyl-phosphatidylserine decarboxylase | 2 H+ + Dianteisoheptadecanoylphosphatidylserine ⇌ CO2 + Dianteisoheptadecanoylphosphatidylethanolamine | cytosol | 4.1.1.65 | PSPTO_4955 | -
rxn10229_c0: isopentadecanoyl-CDPdiacylglycerol-serine O-phosphatidyltransferase | L-Serine + CDP-1,2-diisopentadecanoylglycerol → CMP + 2 H+ + Diisopentadecanoylphosphatidylserine | cytosol | 2.7.8.8 | PSPTO_0984 or PSPTO_3463 | -
rxn10235_c0: isopentadecanoyl-phosphatidylserine decarboxylase | 2 H+ + Diisopentadecanoylphosphatidylserine ⇌ CO2 + Diisopentadecanoylphosphatidylethanolamine | cytosol | 4.1.1.65 | PSPTO_4955 | -
rxn10230_c0: anteisopentadecanoyl-CDPdiacylglycerol-serine O-phosphatidyltransferase | L-Serine + CDP-1,2-dianteisopentadecanoylglycerol → CMP + 2 H+ + Dianteisopentadecanoylphosphatidylserine | cytosol | 2.7.8.8 | PSPTO_0984 or PSPTO_3463 | -
rxn10236_c0: anteisopentadecanoyl-phosphatidylserine decarboxylase | 2 H+ + Dianteisopentadecanoylphosphatidylserine ⇌ CO2 + Dianteisopentadecanoylphosphatidylethanolamine | cytosol | 4.1.1.65 | PSPTO_4955 | -
rxn10231_c0: isohexadecanoyl-CDPdiacylglycerol-serine O-phosphatidyltransferase | L-Serine + CDP-1,2-diisohexadecanoylglycerol → CMP + 2 H+ + Diisohexadecanoylphosphatidylserine | cytosol | 2.7.8.8 | PSPTO_0984 or PSPTO_3463 | -
rxn10237_c0: isohexadecanoyl-phosphatidylserine decarboxylase | 2 H+ + Diisohexadecanoylphosphatidylserine ⇌ CO2 + Diisohexadecanoylphosphatidylethanolamine | cytosol | 4.1.1.65 | PSPTO_4955 | -
rxn10255_c0: isotetradecanoyl-Diacylglycerol kinase | ATP + 1,2-Diisotetradecanoyl-sn-glycerol ⇌ ADP + 1,2-diisotetradecanoyl-sn-glycerol 3-phosphate | cytosol | 2.7.1.107 | PSPTO_4026 | -
rxn10222_c0: isotetradecanoyl-phosphatidate cytidylyltransferase | CTP + 1,2-diisotetradecanoyl-sn-glycerol 3-phosphate ⇌ PPi + H+ + CDP-1,2-diisotetradecanoylglycerol | cytosol | 2.7.7.41 | PSPTO_1539 or PSPTO_5541 | -
rxn10228_c0: isotetradecanoyl-CDPdiacylglycerol-serine O-phosphatidyltransferase | L-Serine + CDP-1,2-diisotetradecanoylglycerol → CMP + 2 H+ + Diisotetradecanoylphosphatidylserine | cytosol | 2.7.8.8 | PSPTO_0984 or PSPTO_3463 | -
rxn10234_c0: isotetradecanoyl-phosphatidylserine decarboxylase | 2 H+ + Diisotetradecanoylphosphatidylserine ⇌ CO2 + Diisotetradecanoylphosphatidylethanolamine | cytosol | 4.1.1.65 | PSPTO_4955 | -
rxn10256_c0: isopentadecanoyl-Diacylglycerol kinase | ATP + 1,2-Diisopentadecanoyl-sn-glycerol ⇌ ADP + 1,2-diisopentadecanoyl-sn-glycerol 3-phosphate | cytosol | 2.7.1.107 | PSPTO_4026 | -
rxn10257_c0: anteisopentadecanoyl-Diacylglycerol kinase | ATP + 1,2-Dianteisopentadecanoyl-sn-glycerol ⇌ ADP + 1,2-dianteisopentadecanoyl-sn-glycerol 3-phosphate | cytosol | 2.7.1.107 | PSPTO_4026 | -
rxn10258_c0: isohexadecanoyl-Diacylglycerol kinase | ATP + 1,2-Diisohexadecanoyl-sn-glycerol ⇌ ADP + 1,2-diisohexadecanoyl-sn-glycerol 3-phosphate | cytosol | 2.7.1.107 | PSPTO_4026 | -
rxn12206_c0: malonate carboxy-lyase (biotin-independent/biotin-dependent) | H+ + Malonate → CO2 + Acetate | cytosol | 4.1.1.88, 4.1.1.89 | PSPTO_5085 and PSPTO_5083 | -
PAO1_Biomass: Pseudomonas biomass | 0.0001 Ubiquinol-9 + 0.0013602 pe170cyc + 0.0030243 pe190cyc + 0.00079222 pg170cyc + 0.0015844 pg190cyc + 0.00053681 clpn170cyc + 0.00097843 clpn190cyc + 59.81 H2O + 59.81 ATP + 0.10147 AMP + 0.22711 L-Glutamate + 0.0001 Heme + 0.31517 Glycine + 0.43505 L-Alanine + 0.10702 L-Lysine + 0.19852 L-Aspartate + 0.20202 CMP + 0.28478 L-Arginine + 0.15885 L-Glutamine + 0.20628 L-Serine + 0.075597 L-Methionine + 0.055547 L-Tryptophan + 0.13262 L-Phenylalanine + 0.094677 L-Tyrosine + 0.037522 L-Cysteine + 0.099817 UMP + 0.46473 L-Leucine + 0.56945 Putrescine + 0.080962 L-Histidine + 0.0001 5-10-Methylenetetrahydrofolate + 0.19855 GMP + 0.18967 L-Proline + 0.098535 L-Asparagine + 2.5e-05 Glycogen + 0.25796 L-Valine + 0.15587 L-Threonine + 0.03128 dCMP + 0.016114 dAMP + 0.03128 dGMP + 0.016114 dTMP + 0.15571 L-Isoleucine + 0.0078591 cardiolipin tetrahexadecanoyl + 0.0041649 cardiolipin tetrahexadec-9-enoyl + 0.00037815 cardiolipin tetraoctadecanoyl + 0.011889 cardiolipin tetraoctadec-11-enoyl + 0.047824 phosphatidylethanolamine dihexadecanoyl + 0.020287 phosphatidylethanolamine dihexadec-9enoyl + 0.0020692 phosphatidylethanolamine dioctadecanoyl + 0.068198 phosphatidylethanolamine dioctadec-11-enoyl + 0.012557 Phosphatidylglycerol dihexadecanoyl + 0.0037982 Phosphatidylglycerol dihexadec-9-enoyl + 0.00042166 Phosphatidylglycerol dioctadecanoyl + 0.011557 Phosphatidylglycerol dioctadec-11-enoyl + 0.053367 Peptidoglycan polymer (n subunits) + 0.025523 Pseudomonas aeruginosa Lipid A → 59.81 ADP + 59.81 Phosphate + 0.69664 PPi + 59.81 H+ | cytosol | - | - | -
PA_Biomass_v13: Pseudomonas biomass | 0.0013602 pe170cyc + 0.0030243 pe190cyc + 0.00079222 pg170cyc + 0.0015844 pg190cyc + 0.00053681 clpn170cyc + 0.00097843 clpn190cyc + 59.81 H2O + 59.81 ATP + 0.10147 AMP + 0.22711 L-Glutamate + 1e-06 Heme + 0.31517 Glycine + 0.43505 L-Alanine + 0.10702 L-Lysine + 0.19852 L-Aspartate + 0.20202 CMP + 0.28478 L-Arginine + 0.15885 L-Glutamine + 0.20628 L-Serine + 0.075597 L-Methionine + 0.055547 L-Tryptophan + 0.13262 L-Phenylalanine + 0.094677 L-Tyrosine + 0.037522 L-Cysteine + 0.099817 UMP + 0.46473 L-Leucine + 0.56945 Putrescine + 0.080962 L-Histidine + 0.19855 GMP + 0.18967 L-Proline + 0.098535 L-Asparagine + 2.5e-05 Glycogen + 0.25796 L-Valine + 0.15587 L-Threonine + 0.03128 dCMP + 0.016114 dAMP + 0.03128 dGMP + 0.016114 dTMP + 0.15571 L-Isoleucine + 0.0078591 cardiolipin tetrahexadecanoyl + 0.0041649 cardiolipin tetrahexadec-9-enoyl + 0.00037815 cardiolipin tetraoctadecanoyl + 0.011889 cardiolipin tetraoctadec-11-enoyl + 0.047824 phosphatidylethanolamine dihexadecanoyl + 0.020287 phosphatidylethanolamine dihexadec-9enoyl + 0.0020692 phosphatidylethanolamine dioctadecanoyl + 0.068198 phosphatidylethanolamine dioctadec-11-enoyl + 0.012557 Phosphatidylglycerol dihexadecanoyl + 0.0037982 Phosphatidylglycerol dihexadec-9-enoyl + 0.00042166 Phosphatidylglycerol dioctadecanoyl + 0.011557 Phosphatidylglycerol dioctadec-11-enoyl + 0.053367 Peptidoglycan polymer (n subunits) + 0.025523 Pseudomonas aeruginosa Lipid A → 59.81 ADP + 59.81 Phosphate + 0.69664 PPi + 59.81 H+ | cytosol | - | - | -
PA_Biomass_v13ub: Pseudomonas biomass | 1e-06 Ubiquinol-9 + 0.0013602 pe170cyc + 0.0030243 pe190cyc + 0.00079222 pg170cyc + 0.0015844 pg190cyc + 0.00053681 clpn170cyc + 0.00097843 clpn190cyc + 59.81 H2O + 59.81 ATP + 0.10147 AMP + 0.22711 L-Glutamate + 1e-06 Heme + 0.31517 Glycine + 0.43505 L-Alanine + 0.10702 L-Lysine + 0.19852 L-Aspartate + 0.20202 CMP + 0.28478 L-Arginine + 0.15885 L-Glutamine + 0.20628 L-Serine + 0.075597 L-Methionine + 0.055547 L-Tryptophan + 0.13262 L-Phenylalanine + 0.094677 L-Tyrosine + 0.037522 L-Cysteine + 0.099817 UMP + 0.46473 L-Leucine + 0.56945 Putrescine + 0.080962 L-Histidine + 0.19855 GMP + 0.18967 L-Proline + 0.098535 L-Asparagine + 2.5e-05 Glycogen + 0.25796 L-Valine + 0.15587 L-Threonine + 0.03128 dCMP + 0.016114 dAMP + 0.03128 dGMP + 0.016114 dTMP + 0.15571 L-Isoleucine + 0.0078591 cardiolipin tetrahexadecanoyl + 0.0041649 cardiolipin tetrahexadec-9-enoyl + 0.00037815 cardiolipin tetraoctadecanoyl + 0.011889 cardiolipin tetraoctadec-11-enoyl + 0.047824 phosphatidylethanolamine dihexadecanoyl + 0.020287 phosphatidylethanolamine dihexadec-9enoyl + 0.0020692 phosphatidylethanolamine dioctadecanoyl + 0.068198 phosphatidylethanolamine dioctadec-11-enoyl + 0.012557 Phosphatidylglycerol dihexadecanoyl + 0.0037982 Phosphatidylglycerol dihexadec-9-enoyl + 0.00042166 Phosphatidylglycerol dioctadecanoyl + 0.011557 Phosphatidylglycerol dioctadec-11-enoyl + 0.053367 Peptidoglycan polymer (n subunits) + 0.025523 Pseudomonas aeruginosa Lipid A → 59.81 ADP + 59.81 Phosphate + 0.69664 PPi + 59.81 H+ | cytosol | - | - | -
PA_Biomass_v4: Pseudomonas biomass limited lipids | 59.81 H2O + 59.81 ATP + 0.10147 AMP + 0.22711 L-Glutamate + 1e-06 Heme + 0.31517 Glycine + 0.43505 L-Alanine + 0.10702 L-Lysine + 0.19852 L-Aspartate + 0.20202 CMP + 0.28478 L-Arginine + 0.15885 L-Glutamine + 0.20628 L-Serine + 0.075597 L-Methionine + 0.055547 L-Tryptophan + 0.13262 L-Phenylalanine + 0.094677 L-Tyrosine + 0.037522 L-Cysteine + 0.099817 UMP + 0.46473 L-Leucine + 0.56945 Putrescine + 0.080962 L-Histidine + 0.19855 GMP + 0.18967 L-Proline + 0.098535 L-Asparagine + 2.5e-05 Glycogen + 0.25796 L-Valine + 0.15587 L-Threonine + 0.03128 dCMP + 0.016114 dAMP + 0.03128 dGMP + 0.016114 dTMP + 0.15571 L-Isoleucine + 0.047824 phosphatidylethanolamine dihexadecanoyl + 0.020287 phosphatidylethanolamine dihexadec-9enoyl + 0.0020692 phosphatidylethanolamine dioctadecanoyl + 0.068198 phosphatidylethanolamine dioctadec-11-enoyl + 0.012557 Phosphatidylglycerol dihexadecanoyl + 0.0037982 Phosphatidylglycerol dihexadec-9-enoyl + 0.00042166 Phosphatidylglycerol dioctadecanoyl + 0.011557 Phosphatidylglycerol dioctadec-11-enoyl + 0.053367 Peptidoglycan polymer (n subunits) + 0.025523 Pseudomonas aeruginosa Lipid A → 59.81 ADP + 59.81 Phosphate + 0.69664 PPi + 59.81 H+ | cytosol | - | - | -
rxn06672_c0: biotin-carboxyl-carrier-protein:carbon-dioxide ligase (ADP-forming) | ATP + H2CO3 + Holo-[carboxylase] ⇌ ADP + Phosphate + H+ + Carboxybiotin-carboxyl-carrier protein | cytosol | 6.3.4.14 | PSPTO_4861 | -
rxn06673_c0: Acetyl-CoA:carbon-dioxide ligase (ADP-forming) | Acetyl-CoA + Carboxybiotin-carboxyl-carrier protein → Malonyl-CoA + Holo-[carboxylase] | cytosol | 6.4.1.2 | PSPTO_3815 and PSPTO_1550 | -
rxn08527_c0: fumarate reductase | Fumarate + Menaquinol 8 ⇌ Succinate + Menaquinone 8 | cytosol | 1.3.99.1 | PSPTO_2195 and PSPTO_2196 | -
rxn08901_c0: Malate dehydrogenase (menaquinone 8 as acceptor) | L-Malate + Menaquinone 8 → Oxaloacetate + Menaquinol 8 | cytosol | 1.1.99.16 | PSPTO_1136 | -